Ubiquinone biosynthesis in an organism or community that the file does not name
Subsystem of athaliana (AuReMe/aureme_docker), a genome-scale metabolic model of an organism or community that the file does not name. It holds 15 reactions and 97 genes.

- Chorismate ⇌ Isochorismate in the cytosol. isochorismate synthase 1 (ICS1) / isochorismate mutase (EC 5.4.4.2), no gene assigned.
- 2-Oxoglutarate_c + Isochorismate → 2-Succinyl-6-hydroxy-2,4-cyclohexadiene-1-carboxylate + Pyruvate_c + CO2_c in the cytosol. menaquinone biosynthesis protein-related (EC 2.5.1.64), encoded by Q15KI9_AT1G68890.
- 1,4-Dihydroxy-2-naphthoate + all-trans-Octaprenyl diphosphate ⇌ 2-Demethylmenaquinone + Pyrophosphate_c + CO2_c in the cytosol. UbiA prenyltransferase family protein (EC 2.5.1.-), encoded by Q76FS5_AT1G17050 or Q5HZ00_AT1G17050 or Q0WUA3_AT1G60600 or Q8S948_AT1G78510 or O80575_AT2G44050 or O64886_AT2G44520.
- 2-Demethylmenaquinone + S-Adenosyl-L-methionine → Menaquinone + S-Adenosyl-L-homocysteine in the cytosol. UbiE/COQ5 methyltransferase family protein (EC 2.1.1.-), encoded by Q6E297_AT1G50000 or Q6E295_AT1G50000 or Q6E296_AT1G50000 or O82210_AT2G19670 or O22268_AT2G47420 or Q8VYC4_AT3G13180 or Q08A71_AT3G20020 or B3DNP3_AT3G27180 or Q944R7_AT4G16570 or Q9SU94_AT4G29510 or Q9LVC8_AT5G57300 or Q8L867_AT5G66360 or Q9FK02_AT5G66360.
- Isochorismate + 2-Oxoglutarate_c → 2-Succinyl-5-enolpyruvyl-6-hydroxy-3-cyclohexene-1-carboxylate + CO2_c in the cytosol. 2-oxoglutarate decarboxylase/ hydro-lyase/ magnesium ion binding / thiamin pyrophosphate binding (EC 2.2.1.9), encoded by Q15KI9_AT1G68890.
- Ubiquinol ⇌ Ubiquinone_c + 2 H+_c in the cytosol. NADH-ubiquinone oxidoreductase chain 3, putative (EC 1.6.5.3, 1.6.99.3), encoded by P56754_ARTHCP025 or P56756_ARTHCP026 or P56751_ARTHCP027 or P0CC32_ARTHCP068 or P56752_ARTHCP071 or P26288_ARTHCP074 or P26289_ARTHCP076 or Q95695_ARTHCP077 or P56755_ARTHCP078 or Q37165_ARTHCP079 or P56753_ARTHCP080 or P29388_ARTHMP006 or Q95748_ARTHMP007 or P60497_ARTHMP024 or G1C2Y0_ARTHMP024 or P92563_ARTHMP026 or O05000_ARTHMP026 or G1C2Q1_ARTHMP026 or P93306_ARTHMP043 or G1C2X4_ARTHMP043 or P93313_ARTHMP051 or G1C2U9_ARTHMP051 or Q04614_ARTHMP058 or G1C2W6_ARTHMP058 or P92533_ARTHMP086 or G1C2Y6_ARTHMP086 or Q9FX83_AT1G16700 or Q9M9B4_AT1G49140 or O80800_AT1G65290 or Q42599_AT1G79010 or Q9SKC9_AT2G02050 or Q3EC47_AT2G07751 or P92533_AT2G07751 or Q3EC42_AT2G07785 or P92558_AT2G07785 or Q9SK66_AT2G20360 or O80874_AT2G29990 or Q56X00_AT2G29990 or O49313_AT2G33220 or C7BCB6_AT2G33220 or C7BCB5_AT2G33220 or P53665_AT2G44620 or O82238_AT2G47690 or C0Z2T2_AT2G47690 or B3H4P7_AT2G47690 or Q9M9M6_AT3G03070 or Q9SQT4_AT3G06310 or B3H556_AT3G06310 or Q9C9Z5_AT3G08610 or Q9LHI0_AT3G12260 or Q94C12_AT3G18410 or Q9LZI6_AT3G62790 or C0Z311_AT4G02580 or O22769_AT4G02580 or Q94BV7_AT4G05020 or F4JGL5_AT4G05020 or F4JJJ3_AT4G21490 or Q1JPL4_AT4G28220 or Q945M1_AT4G34700 or Q9FNN5_AT5G08530 or Q42577_AT5G11770 or Q8LGE7_AT5G18800 or B9DFQ9_AT5G37510 or Q9FGI6_AT5G37510 or Q9FIJ2_AT5G47890 or Q9FLX7_AT5G52840 or Q9FJW4_AT5G67590.
- 2-Hexaprenyl-3-methyl-5-hydroxy-6-methoxy-1,4-benzoquinone + S-Adenosyl-L-methionine → Ubiquinone_c + S-Adenosyl-L-homocysteine in the cytosol. hexaprenyldihydroxybenzoate methyltransferase (EC 2.1.1.114), no gene assigned.
- S-Adenosyl-L-methionine + 3-Hexaprenyl-4,5-dihydroxybenzoate → S-Adenosyl-L-homocysteine + 3-Hexaprenyl-4-hydroxy-5-methoxybenzoate in the cytosol. hexaprenyldihydroxybenzoate methyltransferase (EC 2.1.1.114), no gene assigned.
- 2-Hexaprenyl-6-methoxyphenol + Oxygen_c → 2-Hexaprenyl-6-methoxy-1,4-benzoquinone + H2O_c in the cytosol. monooxygenase family protein (EC 1.14.13.-), encoded by Q9CA61_AT1G74540 or Q9CA60_AT1G74550 or O22203_AT2G40890 or F4J6I6_AT3G24200 or F4J6I5_AT3G24200 or Q682L2_AT3G24200 or O64989_AT3G50660 or Q9SZZ8_AT4G25700 or Q9LTG0_AT5G52570.
- 2-Hexaprenyl-6-methoxy-1,4-benzoquinone + S-Adenosyl-L-methionine → 2-Hexaprenyl-3-methyl-6-methoxy-1,4-benzoquinone + S-Adenosyl-L-homocysteine in the cytosol. UbiE/COQ5 methyltransferase family (EC 2.1.1.-), encoded by Q6E297_AT1G50000 or Q6E295_AT1G50000 or Q6E296_AT1G50000 or O82210_AT2G19670 or O22268_AT2G47420 or Q8VYC4_AT3G13180 or Q08A71_AT3G20020 or B3DNP3_AT3G27180 or Q944R7_AT4G16570 or Q9SU94_AT4G29510 or Q9LVC8_AT5G57300 or Q8L867_AT5G66360 or Q9FK02_AT5G66360.
- 2-Succinylbenzoyl-CoA ⇌ 1,4-Dihydroxy-2-naphthoyl-CoA + H2O_c in the cytosol. naphthoate synthase, putative / dihydroxynaphthoic acid synthetase, putative / DHNA synthetase, putative (EC 4.1.3.36), encoded by Q8GYN9_AT1G60550.
- 2-Octaprenyl-6-methoxy-1,4-benzoquinone + S-Adenosyl-L-methionine → 2-Octaprenyl-3-methyl-6-methoxy-1,4-benzoquinone + S-Adenosyl-L-homocysteine in the cytosol. UbiE/COQ5 methyltransferase family protein (EC 2.1.1.-), encoded by Q6E297_AT1G50000 or Q6E295_AT1G50000 or Q6E296_AT1G50000 or O82210_AT2G19670 or O22268_AT2G47420 or Q8VYC4_AT3G13180 or Q08A71_AT3G20020 or B3DNP3_AT3G27180 or Q944R7_AT4G16570 or Q9SU94_AT4G29510 or Q9LVC8_AT5G57300 or Q8L867_AT5G66360 or Q9FK02_AT5G66360.
- all-trans-Hexaprenyl diphosphate + 4-Hydroxybenzoate → 3-Hexaprenyl-4-hydroxybenzoate + Pyrophosphate_c in the cytosol. UbiA prenyltransferase family protein (EC 2.5.1.-), encoded by Q76FS5_AT1G17050 or Q5HZ00_AT1G17050 or Q0WUA3_AT1G60600 or Q8S948_AT1G78510 or O80575_AT2G44050 or O64886_AT2G44520.
- 1,4-Dihydroxy-2-naphthoate + Phytyl diphosphate → 2-Phytyl-1,4-naphthoquinone + CO2_c + Pyrophosphate_c in the cytosol. UbiA prenyltransferase family protein (EC 2.5.1.-), encoded by Q76FS5_AT1G17050 or Q5HZ00_AT1G17050 or Q0WUA3_AT1G60600 or Q8S948_AT1G78510 or O80575_AT2G44050 or O64886_AT2G44520.
- 2-Phytyl-1,4-naphthoquinone + S-Adenosyl-L-methionine → Phylloquinone + S-Adenosyl-L-homocysteine in the cytosol. UbiE/COQ5 methyltransferase family protein (EC 2.1.1.-), encoded by Q6E297_AT1G50000 or Q6E295_AT1G50000 or Q6E296_AT1G50000 or O82210_AT2G19670 or O22268_AT2G47420 or Q8VYC4_AT3G13180 or Q08A71_AT3G20020 or B3DNP3_AT3G27180 or Q944R7_AT4G16570 or Q9SU94_AT4G29510 or Q9LVC8_AT5G57300 or Q8L867_AT5G66360 or Q9FK02_AT5G66360.

Genes: P56754_ARTHCP025, P56756_ARTHCP026, P56751_ARTHCP027, P0CC32_ARTHCP068, P56752_ARTHCP071, P26288_ARTHCP074, P26289_ARTHCP076, Q95695_ARTHCP077, P56755_ARTHCP078, Q37165_ARTHCP079, P56753_ARTHCP080, P29388_ARTHMP006, Q95748_ARTHMP007, P60497_ARTHMP024, G1C2Y0_ARTHMP024, P92563_ARTHMP026, O05000_ARTHMP026, G1C2Q1_ARTHMP026, P93306_ARTHMP043, G1C2X4_ARTHMP043, P93313_ARTHMP051, G1C2U9_ARTHMP051, Q04614_ARTHMP058, G1C2W6_ARTHMP058, P92533_ARTHMP086, G1C2Y6_ARTHMP086, Q9FX83_AT1G16700, Q9M9B4_AT1G49140, O80800_AT1G65290, Q42599_AT1G79010, Q9SKC9_AT2G02050, Q3EC47_AT2G07751, P92533_AT2G07751, Q3EC42_AT2G07785, P92558_AT2G07785, Q9SK66_AT2G20360, O80874_AT2G29990, Q56X00_AT2G29990, O49313_AT2G33220, C7BCB6_AT2G33220, C7BCB5_AT2G33220, P53665_AT2G44620, O82238_AT2G47690, C0Z2T2_AT2G47690, B3H4P7_AT2G47690, Q9M9M6_AT3G03070, Q9SQT4_AT3G06310, B3H556_AT3G06310, Q9C9Z5_AT3G08610, Q9LHI0_AT3G12260, Q94C12_AT3G18410, Q9LZI6_AT3G62790, C0Z311_AT4G02580, O22769_AT4G02580, Q94BV7_AT4G05020, F4JGL5_AT4G05020, F4JJJ3_AT4G21490, Q1JPL4_AT4G28220, Q945M1_AT4G34700, Q9FNN5_AT5G08530, Q42577_AT5G11770, Q8LGE7_AT5G18800, B9DFQ9_AT5G37510, Q9FGI6_AT5G37510, Q9FIJ2_AT5G47890, Q9FLX7_AT5G52840, Q9FJW4_AT5G67590, Q9CA61_AT1G74540, Q9CA60_AT1G74550, O22203_AT2G40890, F4J6I6_AT3G24200, F4J6I5_AT3G24200, Q682L2_AT3G24200, O64989_AT3G50660, Q9SZZ8_AT4G25700, Q9LTG0_AT5G52570, Q6E297_AT1G50000, Q6E295_AT1G50000, Q6E296_AT1G50000, O82210_AT2G19670, O22268_AT2G47420, Q8VYC4_AT3G13180, Q08A71_AT3G20020, B3DNP3_AT3G27180, Q944R7_AT4G16570, Q9SU94_AT4G29510, Q9LVC8_AT5G57300, Q8L867_AT5G66360, Q9FK02_AT5G66360, Q76FS5_AT1G17050, Q5HZ00_AT1G17050, Q0WUA3_AT1G60600, Q8S948_AT1G78510, O80575_AT2G44050, O64886_AT2G44520, Q15KI9_AT1G68890, Q8GYN9_AT1G60550